Pyruvate metabolism in Corynebacterium halotolerans YIM 70093 = DSM 44683
Subsystem of KBase model GCF_000341345.1, a genome-scale metabolic model of Corynebacterium halotolerans YIM 70093 = DSM 44683. It holds 7 reactions and 7 genes.
The model file names no subsystems; reactions are grouped by the subsystem or pathway that their identifiers have in BiGG, VMH, KEGG or MetaCyc, so a group may be only a fragment of its pathway.

reaction | equation | compartment | EC | gene rule | PMID
(S)-Lactate:ferricytochrome-c 2-oxidoreductase | 2 Cytochrome c3+ + L-Lactate <=> Pyruvate + 2 H+ + 2 Cytochrome c2+ | cytosol | 1.1.2.3 | A605_RS13470 | -
Pyruvate:oxygen 2-oxidoreductase (phosphorylating) | O2 + Phosphate + Pyruvate + H+ => CO2 + H2O2 + Acetylphosphate | cytosol | 1.2.3.3 | A605_RS05520 | -
Acetyl phosphate phosphohydrolase | H2O + Acetylphosphate => Phosphate + Acetate + H+ | cytosol | 3.6.1.7 | A605_RS09200 | -
acetyl-CoA:glyoxylate C-acetyltransferase (thioester-hydrolysing, carboxymethyl-forming) | H2O + Acetyl-CoA + Glyoxalate => CoA + H+ + L-Malate | cytosol | 2.3.3.9, 4.1.3.2 | A605_RS04630 | -
(S)-Malate:(acceptor) oxidoreductase | FAD + H+ + L-Malate <=> Oxaloacetate + FADH2 | cytosol | 1.1.5.4 | A605_RS08875 | -
phosphate:oxaloacetate carboxy-lyase (adding phosphate;phosphoenolpyruvate-forming) | Phosphate + Oxaloacetate + H+ <=> H2O + CO2 + Phosphoenolpyruvate | cytosol | 4.1.1.31 | A605_RS07765 | -
(S)-malate:NAD+ oxidoreductase (decarboxylating) | NAD + L-Malate => NADH + CO2 + Pyruvate | cytosol | 1.1.1.38, 1.1.1.39 | A605_RS00810 | -

Genes: A605_RS08875, A605_RS05520, A605_RS07765, A605_RS13470, A605_RS00810, A605_RS09200, A605_RS04630